A KEGG organism pathway
Organism: Staphylococcus aureus subsp. aureus ED98 (Prokaryotes > Bacteria > Bacilli > Staphylococcus)
The steps and any description are KEGG's general ones. This genome's genes are matched to them by orthology.

Reaction sequence 1:
(1) L-Serine => O-Phospho-L-serine. ATP + L-Serine <=> ADP + O-Phospho-L-serine (R12344, EC 2.7.1.225). Catalysed by L-serine kinase (ATP) / ParB family transcriptional regulator, heme-responsive regulator: SAAV_0092.
(2) O-Phospho-L-serine => N-[(2S)-2-Amino-2-carboxyethyl]-L-glutamate. O-Phospho-L-serine + L-Glutamate <=> N-[(2S)-2-Amino-2-carboxyethyl]-L-glutamate + Orthophosphate (R11705, EC 2.5.1.140). Catalysed by N-(2-amino-2-carboxyethyl)-L-glutamate synthase: SAAV_0084.
(3) N-[(2S)-2-Amino-2-carboxyethyl]-L-glutamate => L-2,3-Diaminopropanoate. N-[(2S)-2-Amino-2-carboxyethyl]-L-glutamate + NAD+ + H2O <=> 2-Oxoglutarate + L-2,3-Diaminopropanoate + NADH + H+ (R11655, EC 1.5.1.51). Catalysed by N-[(2S)-2-amino-2-carboxyethyl]-L-glutamate dehydrogenase: SAAV_0085.
(4) L-2,3-Diaminopropanoate + Citrate => 2-[(L-Alanin-3-ylcarbamoyl)methyl]-2-hydroxybutanedioate. ATP + L-2,3-Diaminopropanoate + Citrate <=> AMP + Diphosphate + 2-[(L-Alanin-3-ylcarbamoyl)methyl]-2-hydroxybutanedioate (R12308, EC 6.3.2.54). Catalysed by L-2,3-diaminopropanoate---citrate ligase: SAAV_0088.
(5) 2-[(L-Alanin-3-ylcarbamoyl)methyl]-2-hydroxybutanedioate => 2-[(2-Aminoethylcarbamoyl)methyl]-2-hydroxybutanedioate. 2-[(L-Alanin-3-ylcarbamoyl)methyl]-2-hydroxybutanedioate <=> 2-[(2-Aminoethylcarbamoyl)methyl]-2-hydroxybutanedioate + CO2 (R12309, EC 4.1.1.117). Catalysed by 2-[(L-alanin-3-ylcarbamoyl)methyl]-2-hydroxybutanedioate decarboxylase: SAAV_0091.
(6) 2-[(2-Aminoethylcarbamoyl)methyl]-2-hydroxybutanedioate => 2-[(L-Alanin-3-ylcarbamoyl)methyl]-3-(2-aminoethylcarbamoyl)-2-hydroxypropanoate. ATP + 2-[(2-Aminoethylcarbamoyl)methyl]-2-hydroxybutanedioate + L-2,3-Diaminopropanoate <=> AMP + Diphosphate + 2-[(L-Alanin-3-ylcarbamoyl)methyl]-3-(2-aminoethylcarbamoyl)-2-hydroxypropanoate (R12311, EC 6.3.2.55). Catalysed by 2-[(L-alanin-3-ylcarbamoyl)methyl]-3-(2-aminoethylcarbamoyl)-2-hydroxypropanoate/diaminobutyryl-citryl-ethanolamine synthase: SAAV_0089.
(7) 2-[(L-Alanin-3-ylcarbamoyl)methyl]-3-(2-aminoethylcarbamoyl)-2-hydroxypropanoate => Staphyloferrin B. ATP + 2-[(L-Alanin-3-ylcarbamoyl)methyl]-3-(2-aminoethylcarbamoyl)-2-hydroxypropanoate + 2-Oxoglutarate <=> AMP + Diphosphate + Staphyloferrin B (R12312, EC 6.3.2.56). Catalysed by staphyloferrin B/achromobactin synthase: SAAV_0086.

Reaction sequence 2:
(1) L-Ornithine <=> D-Ornithine (R00672, EC 5.1.1.12). Catalysed by ornithine racemase: SAAV_2239.
(2) D-Ornithine + Citrate => N5-Citryl-D-ornithine. D-Ornithine + Citrate + ATP <=> N5-Citryl-D-ornithine + AMP + Diphosphate (R12353, EC 6.3.2.58). Catalysed by D-ornithine---citrate ligase: SAAV_2242.
(3) N5-Citryl-D-ornithine + Citrate => Staphyloferrin A. N5-Citryl-D-ornithine + Citrate + ATP <=> Staphyloferrin A + AMP + Diphosphate (R12354, EC 6.3.2.57). Catalysed by staphyloferrin A synthase: SAAV_2240.

Name of this pathway: Biosynthesis of various siderophores - Staphylococcus aureus subsp. aureus ED98
KEGG pathway sad00975
Class: Metabolism > Biosynthesis of other secondary metabolites

Modules complete in this genome:
* Staphyloferrin B biosynthesis, L-serine => staphyloferrin B (M00875)
* Staphyloferrin A biosynthesis, L-ornithine => staphyloferrin A (M00876)
